A KEGG organism pathway
Organism: Campylobacter jejuni 4031 (Prokaryotes > Bacteria > Campylobacterota > Campylobacter)
Projected from a reference pathway through KEGG orthologs, so not all of it need apply to this organism.
Only part of this genome's gene assignments is listed here.

Reaction sequence 1
1. UDP-glucose <=> UDP-alpha-D-galactose (R00291, EC 5.1.3.2). Catalysed by UDP-glucose 4-epimerase: BN867_11220, BN867_14090.
2. UDP-alpha-D-galactose <=> UDP-alpha-D-galactofuranose (R00505, EC 5.4.99.9). Catalysed by UDP-galactopyranose mutase: BN867_14080.

Further reactions
* D-Glucose 1-phosphate <=> UDP-glucose. UTP + D-Glucose 1-phosphate <=> Diphosphate + UDP-glucose (R00289, EC 2.7.7.9). Catalysed by UTP--glucose-1-phosphate uridylyltransferase: BN867_15030.
* D-Glucose 1-phosphate <=> alpha-D-Glucose 6-phosphate (R00959, EC 5.4.2.2). Catalysed by phosphomannomutase / phosphoglucomutase: BN867_13870.

The pathway described above: Galactose metabolism - Campylobacter jejuni 4031
KEGG pathway cjx00052
Class: Metabolism > Carbohydrate metabolism

Modules complete in this genome
* UDP-Galf biosynthesis, UDP-Glc => UDP-Galf (M01004)
